Peptide metabolism in Enterococcus faecium HM1073
Subsystem of AGORA2 Enterococcus faecium HM1073, a genome-scale metabolic model of Enterococcus faecium HM1073, version 2.01. It holds 18 reactions and 3 genes.

1. Hydrolysis of L-alanyl-L-aspartate (ALAASP1c), EC 3.4.11.23
   L-alanyl-L-aspartate + H2O ⇌ L-alanine + L-aspartate  (cytosol)
   Genes: SSI_RS10680 or SSI_RS10440 or SSI_RS09520
   MetaNetX MNXR63966

2. Hydrolysis of L-alanyl-L-glutamine (ALAGLN1c), EC 3.4.11.23
   L-alanyl-L-glutamine + H2O ⇌ L-alanine + L-glutamine  (cytosol)
   Genes: SSI_RS10680 or SSI_RS10440 or SSI_RS09520
   MetaNetX MNXR63967

3. Hydrolysis of L-alanyl-L-glutamate (ALAGLU1c), EC 3.4.11.23
   L-alanyl-L-glutamate + H2O ⇌ L-alanine + L-glutamate  (cytosol)
   Genes: SSI_RS10680 or SSI_RS10440 or SSI_RS09520
   MetaNetX MNXR46338

4. Hydrolysis of L-alanylglycine (ALAGLY1c), EC 3.4.11.23
   L-alanylglycine + H2O ⇌ L-alanine + Glycine  (cytosol)
   Genes: SSI_RS10680 or SSI_RS10440 or SSI_RS09520
   MetaNetX MNXR63968

5. Hydrolysis of L-alanyl-L-histidine (ALAHIS1c), EC 3.4.11.23
   L-alanyl-L-histidine + H2O ⇌ L-alanine + L-histidine  (cytosol)
   Genes: SSI_RS10680 or SSI_RS10440 or SSI_RS09520
   MetaNetX MNXR63969

6. Hydrolysis of L-alanyl-L-leucine (ALALEU1c), EC 3.4.11.23
   L-alanyl-L-leucine + H2O ⇌ L-alanine + L-leucine  (cytosol)
   Genes: SSI_RS10680 or SSI_RS10440 or SSI_RS09520
   MetaNetX MNXR14387

7. Hydrolysis of L-alanyl-L-threonine (ALATHR1c), EC 3.4.11.23
   L-alanyl-L-threonine + H2O ⇌ L-alanine + L-threonine  (cytosol)
   Genes: SSI_RS10680 or SSI_RS10440 or SSI_RS09520
   MetaNetX MNXR80879

8. Hydrolysis of L-methionyl-L-alanine (METALA1c), EC 3.4.11.23
   H2O + L-methionyl-L-alanine ⇌ L-alanine + L-methionine  (cytosol)
   Genes: SSI_RS10680 or SSI_RS10440 or SSI_RS09520
   MetaNetX MNXR80876

9. Hydrolysis of Glycyl-L-methionine (GLYMET1c), EC 3.4.11.23
   Glycyl-L-methionine + H2O ⇌ Glycine + L-methionine  (cytosol)
   Genes: SSI_RS10680 or SSI_RS10440 or SSI_RS09520
   MetaNetX MNXR63965

10. Hydrolysis of Glycyl-L-asparagine (GLYASN1c), EC 3.4.11.23
   Glycyl-L-asparagine + H2O ⇌ L-asparagine + Glycine  (cytosol)
   Genes: SSI_RS10680 or SSI_RS10440 or SSI_RS09520
   MetaNetX MNXR63971

11. Hydrolysis of Glycyl-L-aspartate (GLYASP1c), EC 3.4.11.23
   Glycyl-L-aspartate + H2O ⇌ L-aspartate + Glycine  (cytosol)
   Genes: SSI_RS10680 or SSI_RS10440 or SSI_RS09520
   MetaNetX MNXR63975

12. Hydrolysis of Glycyl-L-glutamine (GLYGLN1c), EC 3.4.11.23
   Glycyl-L-glutamine + H2O ⇌ L-glutamine + Glycine  (cytosol)
   Genes: SSI_RS10680 or SSI_RS10440 or SSI_RS09520
   MetaNetX MNXR63972

13. Hydrolysis of Glycyl-L-glutamate (GLYGLU1c), EC 3.4.11.23
   Glycyl-L-glutamate + H2O ⇌ L-glutamate + Glycine  (cytosol)
   Genes: SSI_RS10680 or SSI_RS10440 or SSI_RS09520
   MetaNetX MNXR63973

14. Hydrolysis of Glycylleucine (GLYLEUHYDROc), EC 3.4.11.2
   Glycylleucine + H2O ⇌ Glycine + L-leucine  (cytosol)
   Genes: SSI_RS10680 or SSI_RS10440 or SSI_RS09520
   MetaNetX MNXR100349

15. Hydrolysis of Glycylphenylalanine (GLYPHEHYc), EC 3.4.11.2
   Glycylphenylalanine + H2O ⇌ Glycine + L-phenylalanine  (cytosol)
   Genes: SSI_RS10680 or SSI_RS10440 or SSI_RS09520
   MetaNetX MNXR100357

16. Hydrolysis of Prolylglycine (GLYPROPRO1c), EC 3.4.13.18
   Glycylproline + H2O ⇌ Glycine + L-proline  (cytosol)
   Genes: SSI_RS10680 or SSI_RS10440 or SSI_RS09520
   MetaNetX MNXR100360

17. Hydrolysis of Glycyl-L-tyrosine (GLYTYR1c), EC 3.4.11.23
   Glycyl-L-tyrosine + H2O ⇌ Glycine + L-tyrosine  (cytosol)
   Genes: SSI_RS10680 or SSI_RS10440 or SSI_RS09520
   MetaNetX MNXR29607

18. Gly-Cys aminopeptidase (AMPTASEGC)
   Gly-Cys + H2O → L-cysteine + Glycine  (cytosol)
   Genes: SSI_RS10680 or SSI_RS10440 or SSI_RS09520
   MetaNetX MNXR29604

Genes: SSI_RS10680, SSI_RS10440, SSI_RS09520